L_acidophilus_La_14 (BioSystemsUM/lab_models): Transport
Organism: an organism or community that the file does not name
119 reactions and 103 genes.
The model file names no subsystems; reactions are grouped by the subsystem or pathway that their identifiers have in BiGG, VMH, KEGG or MetaCyc, so a group may be only a fragment of its pathway.

reaction | equation | compartment | EC | gene rule | PMID
T_sym_Riboflavin: 1.0 Riboflavin (out) + 1.0 H+ (out) <=> 1.0 Riboflavin (in) + 1.0 H+ (in) | H+ [extracellular] + Riboflavin [extracellular] <=> H+ [cytoplasm] + Riboflavin [cytoplasm] | several | - | - | -
T_abc_L_Aspartate: 1.0 H2O (CYTOP) + 1.0 ATP (CYTOP) + 1.0 L-Aspartate (EXTR) => 1.0 L-Aspartate (CYTOP) + 1.0 ADP (CYTOP) + 1.0 Orthophosphate (CYTOP) | L-Aspartate [extracellular] + ATP [cytoplasm] + H2O [cytoplasm] => ADP [cytoplasm] + L-Aspartate [cytoplasm] + H+ [cytoplasm] + Phosphate [cytoplasm] | several | - | (LA14_0608 and LA14_0609 and LA14_0610 and LA14_0611) or (LA14_0608 and LA14_0602 and LA14_0610 and LA14_0611) | -
T_abc_Deoxyuridine: 1.0 H2O (CYTOP) + 1.0 ATP (CYTOP) + 1.0 Deoxyuridine (EXTR) => 1.0 Deoxyuridine (CYTOP) + 1.0 ADP (CYTOP) + 1.0 Orthophosphate (CYTOP) | ATP [cytoplasm] + Deoxyuridine [extracellular] + H2O [cytoplasm] => ADP [cytoplasm] + Deoxyuridine [cytoplasm] + H+ [cytoplasm] + Phosphate [cytoplasm] | several | - | LA14_1934 and LA14_1935 and LA14_1936 and LA14_1933 | -
T_diff_propanoate: Propanoate (CYTOP) <=> Propanoate (EXTR) | Propanoate [cytoplasm] <=> Propanoate [extracellular] | several | - | - | -
T_ant_Succinate_Citrate: 1.0 Succinate (in) + 1.0 Citrate (out) => 1.0 Succinate (out) + 1.0 Citrate (in) | Citrate [extracellular] + Succinate [cytoplasm] => Citrate [cytoplasm] + Succinate [extracellular] | several | - | LA14_0933 | -
T_sym_Succinate: Succinate (CYTOP) + H+(CYTOP) <=> Succinate (EXTR) + H+(EXTR) | H+ [cytoplasm] + Succinate [cytoplasm] <=> H+ [extracellular] + Succinate [extracellular] | several | - | LA14_0933 | -
T_diff_H2O: H2O (CYTOP) <=> H2O (EXTR) | H2O [cytoplasm] <=> H2O [extracellular] | several | - | - | -
T_sym_L_Lysine: 1.0 L-Lysine (EXTR) + 1.0 H+ (EXTR) => 1.0 H+ (CYTOP) + 1.0 L-Lysine (CYTOP) | H+ [extracellular] + L-Lysine [extracellular] => H+ [cytoplasm] + L-Lysine [cytoplasm] | several | - | LA14_1896 | -
T_sym_Glycine: 1.0 Glycine (EXTR) + 1.0 H+ (EXTR) => 1.0 Glycine (CYTOP) + 1.0 H+ (CYTOP) | Glycine [extracellular] + H+ [extracellular] => Glycine [cytoplasm] + H+ [cytoplasm] | several | - | LA14_0488 | -
T_PEP_Mannose: 1.0 Phosphoenolpyruvate (CYTOP) + 1.0 D-Mannose (EXTR) => 1.0 Pyruvate (CYTOP) + 1.0 D-Mannose 6-phosphate (CYTOP) | D-Mannose [extracellular] + Phosphoenolpyruvate [cytoplasm] => D-Mannose 6-phosphate [cytoplasm] + Pyruvate [cytoplasm] | several | - | LA14_0484 and LA14_0483 and LA14_0482 | -
T_abc_Guanosine: 1.0 H2O (CYTOP) + 1.0 ATP (CYTOP) + 1.0 Guanosine (EXTR) => 1.0 Guanosine (CYTOP) + 1.0 ADP (CYTOP) + 1.0 Orthophosphate (CYTOP) | ATP [cytoplasm] + Guanosine [extracellular] + H2O [cytoplasm] => ADP [cytoplasm] + Guanosine [cytoplasm] + H+ [cytoplasm] + Phosphate [cytoplasm] | several | - | LA14_1934 and LA14_1935 and LA14_1936 and LA14_1933 | -
TO1100107: Na(extr)+L-Leucine(extr)=>Na(CYTOP)+L-Leucine(CYTOP) | L-Leucine [extracellular] + Sodium [extracellular] => L-Leucine [cytoplasm] + Sodium [cytoplasm] | several | - | LA14_1229 or LA14_1050 | -
T_abc_Adenosine: 1.0 H2O (CYTOP) + 1.0 ATP (CYTOP) + 1.0 Adenosine (EXTR) => 1.0 Adenosine (CYTOP) + 1.0 ADP (CYTOP) + 1.0 Orthophosphate (CYTOP) | Adenosine [extracellular] + ATP [cytoplasm] + H2O [cytoplasm] => Adenosine [cytoplasm] + ADP [cytoplasm] + H+ [cytoplasm] + Phosphate [cytoplasm] | several | - | LA14_1934 and LA14_1935 and LA14_1936 and LA14_1933 | -
T_diff_Tetradecanoic_acid: Tetradecanoic acid (EXTR) => Tetradecanoic acid (CYTOP) | Tetradecanoic acid [extracellular] => Tetradecanoic acid [cytoplasm] | several | - | - | -
T_diff_2_Hydroxybutanoic_acid: 2-Hydroxybutanoic acid (CYTOP) <=> 2-Hydroxybutanoic acid (EXTR) | 2 Hydroxybutyrate [cytoplasm] <=> 2 Hydroxybutyrate [extracellular] | several | - | - | -
T_abc_L_Glutamate: 1.0 ATP (CYTOP) + 1.0 H2O (CYTOP) + 1.0 L-Glutamate (EXTR) => 1.0 ADP (CYTOP) + 1.0 Orthophosphate (CYTOP) + 1.0 L-Glutamate (CYTOP) | ATP [cytoplasm] + L-Glutamate [extracellular] + H2O [cytoplasm] => ADP [cytoplasm] + L-Glutamate [cytoplasm] + H+ [cytoplasm] + Phosphate [cytoplasm] | several | - | (LA14_0608 and LA14_0609 and LA14_0610 and LA14_0611) or (LA14_0608 and LA14_0602 and LA14_0610 and LA14_0611) | -
T_ant_aminobutanoate_glutamate_antiport: 1.0 L-Glutamate (EXTR) + 1.0 4-Aminobutanoate (CYTOP) <=> 1.0 L-Glutamate (CYTOP) + 1.0 4-Aminobutanoate (EXTR) | 4-Aminobutanoate [cytoplasm] + L-Glutamate [extracellular] <=> 4-Aminobutanoate [extracellular] + L-Glutamate [cytoplasm] | several | - | LA14_0057 | -
T_PEP_Salicin: Salicin (EXTR) + Phosphoenolpyruvate (CYTOP) => Salicin 6-phosphate (CYTOP) + Pyruvate (CYTOP) | Phosphoenolpyruvate [cytoplasm] + Salicin [extracellular] => Pyruvate [cytoplasm] + Salicin 6-phosphate [cytoplasm] | several | - | LA14_1472 and LA14_0669 and LA14_0670 | -
T_sym_L_Tryptophan: L-Tryptophan (CYTOP) + H+(CYTOP) => L-Tryptophan (EXTR) + H+(EXTR) | H+ [extracellular] + L-Tryptophan [extracellular] => H+ [cytoplasm] + L-Tryptophan [cytoplasm] | several | - | LA14_1099 or LA14_0644 | -
T_abc_beta_D_Fructose: 1.0 H2O (CYTOP) + 1.0 beta-D-Fructose (EXTR) + 1.0 ATP (CYTOP) => 1.0 beta-D-Fructose (CYTOP) + 1.0 ADP (CYTOP) + 1.0 Orthophosphate (CYTOP) | ATP [cytoplasm] + Beta-D-fructose [extracellular] + H2O [cytoplasm] => ADP [cytoplasm] + Beta-D-fructose [cytoplasm] + H+ [cytoplasm] + Phosphate [cytoplasm] | several | - | LA14_1774 | -
T_PEP_N_acetylmuramate: N-Acetylmuramate (EXTR) + Phosphoenolpyruvate (CYTOP) => N-Acetylmuramic 6-phosphate (CYTOP) + Pyruvate | N-Acetylmuramate [extracellular] + Phosphoenolpyruvate [cytoplasm] => N-acetylmuramate 6-phosphate [cytoplasm] + Pyruvate [cytoplasm] | several | - | LA14_0638 | -
T_sym_Lactose: 1.0 Lactose (EXTR) + H+ (EXTR) <=> 1.0 Lactose (CYTOP) + H+ (CYTOP) | H+ [extracellular] + Lactose [extracellular] <=> H+ [cytoplasm] + Lactose [cytoplasm] | several | - | LA14_1458 | -
TO1000322: 1.0 L-Isoleucine (out) + 1.0 H+ (out) => 1.0 L-Isoleucine (in) + 1.0 H+ (in) | H+ [extracellular] + L-Isoleucine [extracellular] => H+ [cytoplasm] + L-Isoleucine [cytoplasm] | several | - | LA14_1050 or LA14_1228 or LA14_1229 | -
T_sym_L_Histidine: 1.0 H+ (EXTR) + 1.0 L-Histidine (EXTR) => 1.0 H+ (CYTOP) + 1.0 L-Histidine (CYTOP) | H+ [extracellular] + L-Histidine [extracellular] => H+ [cytoplasm] + L-Histidine [cytoplasm] | several | - | LA14_1099 or LA14_0644 | -
T_diff_Sulfur_dioxide: Sulfur dioxide (CYTOP) <=> Sulfur dioxide (EXTR) | Sulfur dioxide [cytoplasm] <=> Sulfur dioxide [extracellular] | several | - | - | -
T_sym_Asparagine: 1.0 L-Asparagine (EXTR) + 1.0 H+ (EXTR) => 1.0 L-Asparagine (CYTOP) + 1.0 H+ (CYTOP) | L-Asparagine [extracellular] + H+ [extracellular] <=> L-Asparagine [cytoplasm] + H+ [cytoplasm] | several | - | - | -
T_abc_D_Ribose: 1.0 H2O (CYTOP) + 1.0 D-Ribose (EXTR) + 1.0 ATP (CYTOP) => 1.0 D-Ribose (CYTOP) + 1.0 ADP (CYTOP) + 1.0 Orthophosphate (CYTOP) | ATP [cytoplasm] + H2O [cytoplasm] + D-Ribose [extracellular] => ADP [cytoplasm] + H+ [cytoplasm] + Phosphate [cytoplasm] + D-Ribose [cytoplasm] | several | - | LA14_1475 and LA14_1476 and LA14_1478 and LA14_1479 | -
T_abc_Uridine: 1.0 H2O (CYTOP) + 1.0 ATP (CYTOP) + 1.0 Uridine (EXTR) => 1.0 Uridine (CYTOP) + 1.0 ADP (CYTOP) + 1.0 Orthophosphate (CYTOP) | ATP [cytoplasm] + H2O [cytoplasm] + Uridine [extracellular] => ADP [cytoplasm] + H+ [cytoplasm] + Phosphate [cytoplasm] + Uridine [cytoplasm] | several | - | LA14_1934 and LA14_1935 and LA14_1936 and LA14_1933 | -
TO1000107: 1.0 L-Leucine (out) + 1.0 H+ (out) => 1.0 L-Leucine (in) + 1.0 H+ (in) | H+ [extracellular] + L-Leucine [extracellular] => H+ [cytoplasm] + L-Leucine [cytoplasm] | several | - | LA14_1050 or LA14_1228 or LA14_1229 | -
TO1000139: 1.0 Glycolate (out) + 1.0 H+ (out) => 1.0 Glycolate (in) + 1.0 H+ (in) | Glycolate [extracellular] + H+ [extracellular] => Glycolate [cytoplasm] + H+ [cytoplasm] | several | - | LA14_1766 | -
TZ2900011: Na (CYTOP) + H+ (extr) => Na (extr) + H+ (CYTOP) | H+ [extracellular] + Sodium [cytoplasm] => H+ [cytoplasm] + Sodium [extracellular] | several | - | LA14_1563 | -
TZ4000001: 1.0 Phosphoenolpyruvate (in) + 1.0 beta-D-Fructose (out) => 1.0 Pyruvate (in) + 1.0 D-Fructose 1-phosphate (in) | Beta-D-fructose [extracellular] + Phosphoenolpyruvate [cytoplasm] => D-Fructose 1-phosphate [cytoplasm] + Pyruvate [cytoplasm] | several | - | LA14_0484 and LA14_0482 and LA14_0483 | -
T_diff_Octadecanoic_acid: Octadecanoic acid (EXTR) => Octadecanoic acid CYTOP) | Octadecanoate (n-C18:0) [extracellular] => Octadecanoate (n-C18:0) [cytoplasm] | several | - | - | -
T_sym_Hydroquinone: Hydroquinone (EXTR) + H+ (EXTR) <=> Hydroquinone (CYTOP) + H+ (CYTOP) | H+ [extracellular] + Hydroquinone [extracellular] <=> H+ [cytoplasm] + Hydroquinone [cytoplasm] | several | - | - | -
T_PEP_Arbutin: Arbutin (EXTR) + Phosphoenolpyruvate (CYTOP) => Arbutin 6-phosphate (CYTOP) + Pyruvate (CYTOP) | Arbutin [extracellular] + Phosphoenolpyruvate [cytoplasm] => Arbutin 6-phosphate [cytoplasm] + Pyruvate [cytoplasm] | several | - | LA14_1472 and LA14_0669 and LA14_0670 | -
T_sym__R__Lactate: 1.0 (R)-Lactate (out) + 1.0 H+ (out) <=> 1.0 (R)-Lactate (in) + 1.0 H+ (in) | H+ [extracellular] + D-Lactate [extracellular] <=> H+ [cytoplasm] + D-Lactate [cytoplasm] | several | - | LA14_1766 | -
TR0000130: 1.0 (S)-Malate (out) + 1.0 H+ (out) <=> 1.0 (S)-Malate (in) + 1.0 H+ (in) | H+ [extracellular] + L-Malate [extracellular] <=> H+ [cytoplasm] + L-Malate [cytoplasm] | several | - | LA14_0598 or LA14_1084 | -
T_diff_Methanethiol: Methanethiol (CYTOP) <=> Methanethiol (EXTR) | Methanethiol [cytoplasm] <=> Methanethiol [extracellular] | several | - | - | -
T_abc_L_Methionine: 1.0 H2O (CYTOP) + 1.0 L-Methionine (EXTR) + 1.0 ATP (CYTOP) => 1.0 ADP (CYTOP) + 1.0 Orthophosphate (CYTOP) + 1.0 L-Methionine (CYTOP) | ATP [cytoplasm] + H2O [cytoplasm] + L-Methionine [extracellular] => ADP [cytoplasm] + H+ [cytoplasm] + L-Methionine [cytoplasm] + Phosphate [cytoplasm] | several | - | (LA14_0925 and LA14_0926 and LA14_0927) or (LA14_1392 and LA14_0926 and LA14_0927) | -
TO1000207: 1.0 Guanine (out) + 1.0 H+ (out) => 1.0 Guanine (in) + 1.0 H+ (in) | Guanine [extracellular] + H+ [extracellular] => Guanine [cytoplasm] + H+ [cytoplasm] | several | - | LA14_0235 or LA14_1949 or LA14_1942 or LA14_1946 | -
T_PEP_Sucrose: Sucrose (EXTR) + Phosphoenolpyruvate (CYTOP) => Sucrose 6-phosphate (CYTOP) + Pyruvate (CYTOP) | Phosphoenolpyruvate [cytoplasm] + Sucrose [extracellular] => Pyruvate [cytoplasm] + Sucrose 6-phosphate [cytoplasm] | several | - | LA14_0397 or LA14_1706 | -
TR0000131: 1.0 Citrate (out) + 1.0 H+ (out) => 1.0 Citrate (in) + 1.0 H+ (in) | Citrate [extracellular] + H+ [extracellular] => Citrate [cytoplasm] + H+ [cytoplasm] | several | - | LA14_0598 or LA14_1084 | -
T_diff_Pyridoxal: 1.0 Pyridoxal (EXTR) <=> 1.0 Pyridoxal (CYTOP) | Pyridoxal [extracellular] <=> Pyridoxal [cytoplasm] | several | - | - | -
TO1000151: 1.0 Thymine (out) + 1.0 H+ (out) => 1.0 H+ (in) + 1.0 Thymine (in) | H+ [extracellular] + Thymine [extracellular] => H+ [cytoplasm] + Thymine [cytoplasm] | several | - | LA14_0235 or LA14_0593 | -
T_abc_Maltose: 1.0 H2O (CYTOP) + 1.0 ATP (CYTOP) + 1.0 Maltose (EXTR) => 1.0 ADP (CYTOP) + 1.0 Orthophosphate (CYTOP) + 1.0 Maltose (CYTOP) | ATP [cytoplasm] + H2O [cytoplasm] + Maltose [extracellular] => ADP [cytoplasm] + H+ [cytoplasm] + Maltose [cytoplasm] + Phosphate [cytoplasm] | several | - | LA14_1855 and LA14_1856 and LA14_1857 and LA14_1858 | -
TO1000226: 1.0 Hypoxanthine (out) + 1.0 H+ (out) => 1.0 Hypoxanthine (in) + 1.0 H+ (in) | H+ [extracellular] + Hypoxanthine [extracellular] => H+ [cytoplasm] + Hypoxanthine [cytoplasm] | several | - | LA14_0235 or LA14_1949 or LA14_1942 or LA14_1946 | -
T_sym_D_Alanine: 1.0 D-Alanine (EXTR) + 1.0 H+ (EXTR) => 1.0 D-Alanine (CYTOP) + 1.0 H+ (CYTOP) | D-Alanine [extracellular] + H+ [extracellular] => D-Alanine [cytoplasm] + H+ [cytoplasm] | several | - | LA14_0488 or LA14_1896 or LA14_1897 | -
T_sym_Phenylalanine: 1.0 L-Phenylalanine (EXTR) + 1.0 H+ (EXTR) => 1.0 L-Phenylalanine (CYTOP) + 1.0 H+ (CYTOP) | H+ [extracellular] + L-Phenylalanine [extracellular] => H+ [cytoplasm] + L-Phenylalanine [cytoplasm] | several | - | LA14_1099 or LA14_0644 | -
TR0000242: 1.0 HCO3- (out) <=> 1.0 HCO3- (in) | Bicarbonate [extracellular] <=> Bicarbonate [cytoplasm] | several | - | LA14_0418 or LA14_1252 | -
T_abc_Deoxyadenosine: 1.0 H2O (CYTOP) + 1.0 ATP (CYTOP) + 1.0 Deoxyadenosine (EXTR) => 1.0 Deoxyadenosine (CYTOP) + 1.0 ADP (CYTOP) + 1.0 Orthophosphate (CYTOP) | ATP [cytoplasm] + Deoxyadenosine [extracellular] + H2O [cytoplasm] => ADP [cytoplasm] + Deoxyadenosine [cytoplasm] + H+ [cytoplasm] + Phosphate [cytoplasm] | several | - | LA14_1934 and LA14_1935 and LA14_1936 and LA14_1933 | -
T_abc_Thiamine: 1.0 H2O (CYTOP) + 1.0 ATP (CYTOP) + 1.0 Thiamine (EXTR) => 1.0 Thiamine (CYTOP) + 1.0 ADP (CYTOP) + 1.0 Orthophosphate (CYTOP) | ATP [cytoplasm] + H2O [cytoplasm] + Thiamin [extracellular] => ADP [cytoplasm] + H+ [cytoplasm] + Phosphate [cytoplasm] + Thiamin [cytoplasm] | several | - | LA14_0606 and LA14_0317 and LA14_0096 | -
TO3000009: 1.0 H2O (in) + 1.0 ATP (in) + 1.0 Orthophosphate (out) => 1.0 ADP (in) + 2.0 Orthophosphate (in) | ATP [cytoplasm] + H2O [cytoplasm] + Phosphate [extracellular] => ADP [cytoplasm] + H+ [cytoplasm] + 2 Phosphate [cytoplasm] | several | - | LA14_0358 or LA14_0359 or LA14_0360 or LA14_0361 or LA14_0362 | -
T_diff_Pyridoxine: 1.0 Pyridoxine (EXTR) <=> 1.0 Pyridoxine (CYTOP) | Pyridoxine [extracellular] <=> Pyridoxine [cytoplasm] | several | - | - | -
T_sym_L_Glutamate: 1.0 L-Glutamate (EXTR) + 1.0 H+ (EXTR) => 1.0 L-Glutamate (CYTOP) + 1.0 H+ (CYTOP) | L-Glutamate [extracellular] + H+ [extracellular] => L-Glutamate [cytoplasm] + H+ [cytoplasm] | several | - | LA14_0255 | -
T_abc_Cytidine: 1.0 H2O (CYTOP) + 1.0 ATP (CYTOP) + 1.0 Cytidine (EXTR) => 1.0 Cytidine (CYTOP) + 1.0 ADP (CYTOP) + 1.0 Orthophosphate (CYTOP) | ATP [cytoplasm] + Cytidine [extracellular] + H2O [cytoplasm] => ADP [cytoplasm] + Cytidine [cytoplasm] + H+ [cytoplasm] + Phosphate [cytoplasm] | several | - | LA14_1934 and LA14_1935 and LA14_1936 and LA14_1933 | -
TO1000076: 1.0 Maltose (out) + 1.0 H+ (out) => 1.0 H+ (in) + 1.0 Maltose (in) | H+ [extracellular] + Maltose [extracellular] => H+ [cytoplasm] + Maltose [cytoplasm] | several | - | LA14_0044 | -
TZ3101342: Na(extr)+ATP(CYTOP)+H+(CYTOP)=>ADP(CYTOP)+Orthophosphate(CYTOP)+H+(EXTR)+NA(CYTOP) | ATP [cytoplasm] + H2O [cytoplasm] + Sodium [extracellular] => ADP [cytoplasm] + H+ [extracellular] + Sodium [cytoplasm] + Phosphate [cytoplasm] | several | - | LA14_1386 or LA14_1684 or LA14_0682 | -
TR0019001: 1.0 alpha-D-Glucose (out) + 1.0 H+ (out) => 1.0 alpha-D-Glucose (in) + 1.0 H+ (in) | Alpha D-glucose [extracellular] + H+ [extracellular] => Alpha D-glucose [cytoplasm] + H+ [cytoplasm] | several | - | LA14_1374 or LA14_1115 or LA14_1765 or LA14_1465 | -
T_diff_Acetaldehyde: Acetaldehyde (CYTOP) <=> Acetaldehyde (EXTR) | Acetaldehyde [cytoplasm] <=> Acetaldehyde [extracellular] | several | - | - | -
T_diff_Urea: Urea (CYTOP) <=> Urea (EXTR) | Urea [cytoplasm] <=> Urea [extracellular] | several | - | - | -
T_abc_L_Glutamine: 1.0 H2O (CYTOP) + 1.0 ATP (CYTOP) + 1.0 L-Glutamine (EXTR) => 1.0 ADP (CYTOP) + 1.0 Orthophosphate (CYTOP) + 1.0 L-Glutamine (CYTOP) | ATP [cytoplasm] + L-Glutamine [extracellular] + H2O [cytoplasm] => ADP [cytoplasm] + L-Glutamine [cytoplasm] + H+ [cytoplasm] + Phosphate [cytoplasm] | several | - | (LA14_0608 and LA14_0609 and LA14_0610 and LA14_0611) or (LA14_0608 and LA14_0602 and LA14_0610 and LA14_0611) | -
T_ch_ammonia: Ammonia (EXTR) <=> Ammonia (CYTOP) | Ammonium [extracellular] <=> Ammonium [cytoplasm] | several | - | LA14_0499 | -
T_sym_Pantothenate: Pantothenate (EXTR) + H+(EXTR) => Pantothenate (CYTOP) + H+(CYTOP) | H+ [extracellular] + (R)-Pantothenate [extracellular] => H+ [cytoplasm] + (R)-Pantothenate [cytoplasm] | several | - | - | -
T_symp_L_Serine: 1.0 L-Serine (EXTR) + 1.0 H+ (EXTR) => 1.0 H+ (CYTOP) + 1.0 L-Serine (CYTOP) | H+ [extracellular] + L-Serine [extracellular] => H+ [cytoplasm] + L-Serine [cytoplasm] | several | - | LA14_0488 or LA14_1896 or LA14_1897 or LA14_1099 or LA14_0644 | -
TO1000156: 1.0 L-Valine (out) + 1.0 H+ (out) => 1.0 L-Valine (in) + 1.0 H+ (in) | H+ [extracellular] + L-Valine [extracellular] => H+ [cytoplasm] + L-Valine [cytoplasm] | several | - | LA14_1050 or LA14_1228 or LA14_1229 | -
T_sym_Salicyl_alcohol: Salicyl alcohol (EXTR) + H+ (EXTR) <=> Salicyl alcohol (CYTOP) + H+ (CYTOP) | 2-(Hydroxymethyl)phenol [extracellular] + H+ [extracellular] <=> 2-(Hydroxymethyl)phenol [cytoplasm] + H+ [cytoplasm] | several | - | - | -
T_sym_Acetate: Acetate (EXTR) + H+ (EXTR) <=> Acetate (CYTOP) + H+(CYTOP) | Acetate [extracellular] + H+ [extracellular] <=> Acetate [cytoplasm] + H+ [cytoplasm] | several | - | - | -
T_sym_AMP: AMP (EXTR) + H+ (EXTR) => AMP (CYTOP) + H (CYTOP) | AMP [extracellular] + H+ [extracellular] => AMP [cytoplasm] + H+ [cytoplasm] | several | - | - | -
T_sym_Formate: Formate (CYTOP) + H+ (CYTOP) <=> Formate (EXTR) + H+ (EXTR) | Formate [cytoplasm] + H+ [cytoplasm] <=> Formate [extracellular] + H+ [extracellular] | several | - | - | -
T_diff_Nicotinamide: Nicotinamide (out) <=> Nicotinamide (in) | Nicotinamide [extracellular] <=> Nicotinamide [cytoplasm] | several | - | - | -
T_abc_Deoxycytidine: 1.0 H2O (CYTOP) + 1.0 ATP (CYTOP) + 1.0 Deoxycytidine (EXTR) => 1.0 Deoxycytidine (CYTOP) + 1.0 ADP (CYTOP) + 1.0 Orthophosphate (CYTOP) | ATP [cytoplasm] + Deoxycytidine [extracellular] + H2O [cytoplasm] => ADP [cytoplasm] + Deoxycytidine [cytoplasm] + H+ [cytoplasm] + Phosphate [cytoplasm] | several | - | LA14_1934 and LA14_1935 and LA14_1936 and LA14_1933 | -
TR0000190: 1.0 beta-D-Glucose (out) + 1.0 H+ (out) => 1.0 beta-D-Glucose (in) + 1.0 H+ (in) | Beta-D-Glucose [extracellular] + H+ [extracellular] => Beta-D-Glucose [cytoplasm] + H+ [cytoplasm] | several | - | LA14_1374 or LA14_1115 or LA14_1765 or LA14_1465 | -
T_sym_Proline: 1.0 L-Proline (EXTR) + 1.0 H+ (EXTR) => 1.0 L-Proline (CYTOP) + 1.0 H+ (CYTOP) | H+ [extracellular] + L-Proline [extracellular] => H+ [cytoplasm] + L-Proline [cytoplasm] | several | - | LA14_0921 | -
T_PEP_alpha_alpha_Trehalose: alpha,alpha-Trehalose (EXTR) + Phosphoenolpyruvate (CYTOP) => alpha,alpha'-Trehalose 6-phosphate (CYTOP) + Pyruvate (CYTOP) | Phosphoenolpyruvate [cytoplasm] + Trehalose [extracellular] => Pyruvate [cytoplasm] + Alpha,alpha-Trehalose 6-phosphate [cytoplasm] | several | - | LA14_1026 | -
T_diff_Hexadecanoic_acid: Hexadecanoic acid  (EXTR) => Hexadecanoic acid  (CYTOP) | Hexadecanoate (n-C16:0) [extracellular] => Hexadecanoate (n-C16:0) [cytoplasm] | several | - | - | -
T_PEP_Maltose: Maltose (EXTR) + Phosphoenolpyruvate (CYTOP) => Maltose 6'-phosphate (CYTOP) + Pyruvate | Maltose [extracellular] + Phosphoenolpyruvate [cytoplasm] => Maltose 6-phosphate [cytoplasm] + Pyruvate [cytoplasm] | several | - | LA14_0669 and LA14_0670 and LA14_0635 | -
T_abc__Spermidine: 1.0 H2O (CYTOP) + 1.0 ATP (CYTOP) + 1.0 Spermidine (EXTR) => 1.0 Orthophosphate (CYTOP) + 1.0 ADP (CYTOP) + 1.0 Spermidine (CYTOP) | ATP [cytoplasm] + H2O [cytoplasm] + Spermidine [extracellular] => ADP [cytoplasm] + H+ [cytoplasm] + Phosphate [cytoplasm] + Spermidine [cytoplasm] | several | - | LA14_0736 and LA14_0737 and LA14_0738 and LA14_0739 | -
TO1000128: 1.0 Adenine (out) + 1.0 H+ (out) => 1.0 Adenine (in) + 1.0 H+ (in) | Adenine [extracellular] + H+ [extracellular] => Adenine [cytoplasm] + H+ [cytoplasm] | several | - | LA14_0235 or LA14_1949 or LA14_1942 or LA14_1946 | -
T_abc_L_Lysine: 1.0 H2O (CYTOP) + 1.0 ATP (CYTOP) + 1.0 L-Lysine (EXTR) => 1.0 ADP (CYTOP) + 1.0 Orthophosphate (CYTOP) + 1.0 L-Lysine (CYTOP) | ATP [cytoplasm] + H2O [cytoplasm] + L-Lysine [extracellular] => ADP [cytoplasm] + H+ [cytoplasm] + L-Lysine [cytoplasm] + Phosphate [cytoplasm] | several | - | LA14_0112 and LA14_0111 | -
T_diff_Oxalate: Oxalate (CYTOP) <=> Oxalate (EXTR) | Oxalate [cytoplasm] <=> Oxalate [extracellular] | several | - | - | -
TR2000069: 1.0 L-Tyrosine (out) + 1.0 H+ (out) <=> 1.0 H+ (in) + 1.0 L-Tyrosine (in) | H+ [extracellular] + L-Tyrosine [extracellular] <=> H+ [cytoplasm] + L-Tyrosine [cytoplasm] | several | - | LA14_1099 or LA14_0644 | -
T_sym_Folate: 1.0 Folate (out) + H+ (out) <=> 1.0 Folate (in) + H+ (in) | Folate [extracellular] + H+ [extracellular] <=> Folate [cytoplasm] + H+ [cytoplasm] | several | - | - | -
T_sym_alpha_D_Galactose: alpha-D-Galactose (EXTR) + H+ (EXTR) <=> alpha-D-Galactose (CYTOP) + H+(CYTOP) | Alpha D galactose [extracellular] + H+ [extracellular] <=> Alpha D galactose [cytoplasm] + H+ [cytoplasm] | several | - | LA14_1374 or LA14_1115 | -
T_diff_Pyridoxamine: 1.0 Pyridoxamine (EXTR) <=> 1.0 Pyridoxamine (CYTOP) | Pyridoxamine [extracellular] <=> Pyridoxamine [cytoplasm] | several | - | - | -
T_abc_Melibiose: Melibiose (EXTR) + ATP (CYTOP) + H2O (CYTOP) => Melibiose (CYTOP) + ADP+ (CYTOP) + Orthophosphate (CYTOP) | ATP [cytoplasm] + H2O [cytoplasm] + Melibiose [extracellular] => ADP [cytoplasm] + H+ [cytoplasm] + Melibiose [cytoplasm] + Phosphate [cytoplasm] | several | - | LA14_1438 and LA14_1439 and LA14_1440 and LA14_1441 and LA14_1442 | -
T_diff_Octadecenoic_acid: Octadecenoic acid (EXTR) => Octadecenoic acid (CYTOP) | Octadecenoate (n-C18:1) [extracellular] => Octadecenoate (n-C18:1) [cytoplasm] | several | - | - | -
T_PEP_Cellobiose: Cellobiose (EXTR) + Phosphoenolpyruvate (CYTOP) => Cellobiose 6-phosphate (CYTOP) + Pyruvate (CYTOP) | Cellobiose [extracellular] + Phosphoenolpyruvate [cytoplasm] => 6-Phospho-beta-D-glucosyl-(1,4)-D-glucose [cytoplasm] + Pyruvate [cytoplasm] | several | - | (LA14_0898 and LA14_0899 and LA14_0223) or (LA14_0898 and LA14_0899 and LA14_0518) or (LA14_0898 and LA14_0899 and LA14_0647) or (LA14_0898 and LA14_0899 and LA14_0901) or (LA14_0898 and LA14_0899 and LA14_0906) or (LA14_0898 and LA14_0899 and LA14_1004) or (LA14_0898 and LA14_0899 and LA14_1367) or (LA14_0898 and LA14_0899 and LA14_1903) | -
T_sym_L_Cysteine: 1.0 L-Cysteine (EXTR) + 1.0 H+ (EXTR) => 1.0 L-Cysteine (CYTOP) + 1.0 H+ (CYTOP) | L-Cysteine [extracellular] + H+ [extracellular] => L-Cysteine [cytoplasm] + H+ [cytoplasm] | several | - | - | -
TZ4000004: 1.0 Phosphoenolpyruvate (in) + 1.0 beta-D-Glucose (out) => 1.0 beta-D-Glucose 6-phosphate (in) + 1.0 Pyruvate (in) | Beta-D-Glucose [extracellular] + Phosphoenolpyruvate [cytoplasm] => Beta D glucose 6 phosphate [cytoplasm] + Pyruvate [cytoplasm] | several | - | LA14_0484 and LA14_0482 and LA14_0483 | -
TO1100322: Na(extr)+L-Isoleucine(extr)=>Na(CYTOP)+L-Isoleucine(CYTOP) | L-Isoleucine [extracellular] + Sodium [extracellular] => L-Isoleucine [cytoplasm] + Sodium [cytoplasm] | several | - | LA14_1229 or LA14_1050 | -
TO1000092: 1.0 Uracil (out) + 1.0 H+ (out) => 1.0 Uracil (in) + 1.0 H+ (in) | H+ [extracellular] + Uracil [extracellular] => H+ [cytoplasm] + Uracil [cytoplasm] | several | - | LA14_0235 or LA14_0593 | -
TR0000268: 1.0 Thiosulfate (out) <=> 1.0 Thiosulfate (in) | Thiosulfate [extracellular] <=> Thiosulfate [cytoplasm] | several | - | LA14_0418 or LA14_1252 | -
TO1000159: 1.0 H+ (out) + 1.0 (S)-Lactate (out) <=> 1.0 H+ (in) + 1.0 (S)-Lactate (in) | H+ [extracellular] + L-Lactate [extracellular] <=> H+ [cytoplasm] + L-Lactate [cytoplasm] | several | - | LA14_1766 | -
T_sym_L_Arginine: 1.0 L-Arginine (EXTR) + 1.0 H+ (EXTR) => 1.0 L-Arginine (CYTOP) + 1.0 H+ (CYTOP) | L-Arginine [extracellular] + H+ [extracellular] => L-Arginine [cytoplasm] + H+ [cytoplasm] | several | - | LA14_1897 | -
TR0000239: 1.0 Hydrogen sulfide (out) <=> 1.0 Hydrogen sulfide (in) | Hydrogen sulfide [extracellular] <=> Hydrogen sulfide [cytoplasm] | several | - | LA14_0418 or LA14_1252 | -
T_abc_Putrescine: 1.0 H2O (CYTOP) + 1.0 ATP (CYTOP) + 1.0 Putrescine (EXTR) => 1.0 Orthophosphate (CYTOP) + 1.0 ADP (CYTOP) + 1.0 Putrescine (CYTOP) | ATP [cytoplasm] + H2O [cytoplasm] + Putrescine [extracellular] => ADP [cytoplasm] + H+ [cytoplasm] + Phosphate [cytoplasm] + Putrescine [cytoplasm] | several | - | LA14_0736 and LA14_0738 and LA14_0739 | -
T_sym_beta_D_Galactose: beta-D-Galactose (EXTR) + H+(EXTR) <=> beta-D-Galactose (CYTOP) + H+(CYTOP) | Beta D-Galactose [extracellular] + H+ [extracellular] <=> Beta D-Galactose [cytoplasm] + H+ [cytoplasm] | several | - | LA14_1374 or LA14_1115 | -
T_abc_L_Arginine: 1.0 H2O (CYTOP) + 1.0 ATP (CYTOP) + 1.0 L-Arginine (EXTR) => 1.0 L-Arginine (CYTOP) + 1.0 ADP (CYTOP) + 1.0 Orthophosphate (CYTOP) | L-Arginine [extracellular] + ATP [cytoplasm] + H2O [cytoplasm] => ADP [cytoplasm] + L-Arginine [cytoplasm] + H+ [cytoplasm] + Phosphate [cytoplasm] | several | - | LA14_0135 and LA14_0136 | -
T_sym_L_Aspartate: 1.0 L-Aspartate (EXTR) + 1.0 H+ (EXTR) => 1.0 L-Aspartate (CYTOP) + 1.0 H+ (CYTOP) | L-Aspartate [extracellular] + H+ [extracellular] => L-Aspartate [cytoplasm] + H+ [cytoplasm] | several | - | LA14_0255 | -
T_sym_CMP: 1.0 H+ (EXTR) + 1.0 CMP (EXTR) => 1.0 CMP (CYTOP) + 1.0 H+ (CYTOP) | CMP [extracellular] + H+ [extracellular] => CMP [cytoplasm] + H+ [cytoplasm] | several | - | - | -
TZ4000003: 1.0 Phosphoenolpyruvate (in) + 1.0 alpha-D-Glucose (out) => 1.0 Pyruvate (in) + 1.0 alpha-D-Glucose 6-phosphate (in) | Alpha D-glucose [extracellular] + Phosphoenolpyruvate [cytoplasm] => Alpha-D-glucose 6 phosphate [cytoplasm] + Pyruvate [cytoplasm] | several | - | LA14_0484 and LA14_0482 and LA14_0483 | -
T_abc_Raffinose: 1.0 H2O (CYTOP) + 1.0 Raffinose (EXTR) + 1.0 ATP (CYTOP) => 1.0 ADP (CYTOP) + 1.0 Orthophosphate (CYTOP) + 1.0 Raffinose (CYTOP) | ATP [cytoplasm] + H2O [cytoplasm] + Raffinose [extracellular] => ADP [cytoplasm] + H+ [cytoplasm] + Phosphate [cytoplasm] + Raffinose [cytoplasm] | several | - | LA14_1438 and LA14_1439 and LA14_1440 and LA14_1441 | -
T_diff_Hexadecenoic_acid: Hexadecenoic acid (EXTR) => Hexadecenoic acid (CYTOP) | Hexadecenoic acid [extracellular] => Hexadecenoic acid [cytoplasm] | several | - | - | -
T_diff_Oxygen: Oxygen (CYTOP) <=> Oxygen (EXTR) | O2 [extracellular] <=> O2 [cytoplasm] | several | - | - | -
T_diff_CO: CO (CYTOP) <=> CO (EXTR) | Carbon monoxide [cytoplasm] <=> Carbon monoxide [extracellular] | several | - | - | -
T_abc_Stachyose: 1.0 H2O (CYTOP) + 1.0 ATP (CYTOP) + 1.0 Stachyose (EXTR) => 1.0 Stachyose (CYTOP) + 1.0 ADP (CYTOP) + 1.0 Orthophosphate (CYTOP) | ATP [cytoplasm] + H2O [cytoplasm] + Stachyose [extracellular] => ADP [cytoplasm] + H+ [cytoplasm] + Phosphate [cytoplasm] + Stachyose [cytoplasm] | several | - | LA14_1438 and LA14_1439 and LA14_1440 and LA14_1441 | -
T_sym_L_Methionine: 1.0 L-Methionine (EXTR) + 1.0 H+ (EXTR) => 1.0 H+ (CYTOP) + 1.0 L-Methionine (CYTOP) | H+ [extracellular] + L-Methionine [extracellular] => H+ [cytoplasm] + L-Methionine [cytoplasm] | several | - | - | -
T_diff_Ethanol: Ethanol (CYTOP) <=> Ethanol (EXTR) | Ethanol [cytoplasm] <=> Ethanol [extracellular] | several | - | - | -
T_uni_Autoinducer2: Autoinducer 2 (CYTOP) => Autoinducer 2 (EXTR) | (2R,4S)-2-methyl-2,3,3,4-tetrahydroxytetrahydrofuran [cytoplasm] => (2R,4S)-2-methyl-2,3,3,4-tetrahydroxytetrahydrofuran [extracellular] | several | - | LA14_0684 | -
TO1100156: Na(extr)+L-Valine(extr)=>Na(CYTOP)+L-Valine(CYTOP) | Sodium [extracellular] + L-Valine [extracellular] => Sodium [cytoplasm] + L-Valine [cytoplasm] | several | - | LA14_1229 or LA14_1050 | -
T_abc_Deoxyguanosine: 1.0 H2O (CYTOP) + 1.0 ATP (CYTOP) + 1.0 Deoxyguanosine (EXTR) => 1.0 Deoxyguanosine (CYTOP) + 1.0 ADP (CYTOP) + 1.0 Orthophosphate (CYTOP) | ATP [cytoplasm] + Deoxyguanosine [extracellular] + H2O [cytoplasm] => ADP [cytoplasm] + Deoxyguanosine [cytoplasm] + H+ [cytoplasm] + Phosphate [cytoplasm] | several | - | LA14_1934 and LA14_1935 and LA14_1936 and LA14_1933 | -
T_PEP_N_Acetyl_D_glucosamine: N-Acetyl-D-glucosamine (EXTR) + Phosphoenolpyruvate (CYTOP) => N-Acetyl-D-glucosamine 6-phosphate (CYTOP) + Pyruvate | N-Acetyl-D-glucosamine [extracellular] + Phosphoenolpyruvate [cytoplasm] => N-Acetyl-D-glucosamine 6-phosphate [cytoplasm] + Pyruvate [cytoplasm] | several | - | LA14_0669 and LA14_0670 | -
T_diff_CO2: CO2 (CYTOP) <=> CO2 (EXTR) | CO2 [cytoplasm] <=> CO2 [extracellular] | several | - | - | -
T_abc_Isomaltose: Isomaltose (EXTR) + ATP (CYTOP) + H2O (CYTOP) => Isomaltose (CYTOP) + ADP (CYTOP) + Orthophosphate (CYTOP) | ATP [cytoplasm] + H2O [cytoplasm] + Isomaltose [extracellular] => ADP [cytoplasm] + H+ [cytoplasm] + Isomaltose [cytoplasm] + Phosphate [cytoplasm] | several | - | LA14_0532 and LA14_1438 and LA14_1646 and LA14_1858 | -
TR0000009: 1.0 Orthophosphate (out) <=> 1.0 Orthophosphate (in) | Phosphate [extracellular] <=> Phosphate [cytoplasm] | several | - | LA14_0418 or LA14_0692 or LA14_1252 | -
T_sym_L_Alanine: 1.0 L-Alanine (EXTR) + 1.0 H+ (EXTR) => 1.0 L-Alanine (CYTOP) + 1.0 H+ (CYTOP) | L-Alanine [extracellular] + H+ [extracellular] => L-Alanine [cytoplasm] + H+ [cytoplasm] | several | - | LA14_0488 or LA14_1896 or LA14_1897 | -
T_ant_aspartate_alanine: L-Aspartate (EXTR) + L-Alanine (CYTOP) => L-Aspartate (CYTOP) + L-Alanine (EXTR) | L-Alanine [cytoplasm] + L-Aspartate [extracellular] => L-Alanine [extracellular] + L-Aspartate [cytoplasm] | several | - | LA14_1697 | -
T_sym_L_Threonine: 1.0 L-Threonine (EXTR) + 1.0 H+ (EXTR) => 1.0 L-Threonine (CYTOP) + 1.0 H+ (CYTOP) | H+ [extracellular] + L-Threonine [extracellular] => H+ [cytoplasm] + L-Threonine [cytoplasm] | several | - | LA14_1099 or LA14_0644 | -
TR0000161: 1.0 L-Threonine (in) => 1.0 L-Threonine (out) | L-Threonine [cytoplasm] => L-Threonine [extracellular] | several | - | LA14_0947 | -